One subsystem of EMBL GEMs Bacillus pseudofirmus OF4, a genome-scale metabolic model of Bacillus pseudofirmus OF4: 4 reactions and 8 genes.
The model file names no subsystems; reactions are grouped by the subsystem or pathway that their identifiers have in BiGG, VMH, KEGG or MetaCyc, so a group may be only a fragment of its pathway.

1. Quinon:iron(III) oxidoreductase
   2 Fe3+ [extracellular space] + Ubiquinol [cytosol] => 2 Fe2+ [extracellular space] + 2 H+ [extracellular space] + Ubiquinone [cytosol]

2. Flavodoxin : nadp reductase
   2 Flavodoxin reduced + H+ + Nicotinamide adenine dinucleotide - reduced + 2 Nicotinamide adenine dinucleotide phosphate <=> 2 Flavodoxin semi oxidized + Nicotinamide adenine dinucleotide + 2 Nicotinamide adenine dinucleotide phosphate - reduced  (cytosol)

3. Hydrogenase (menaquinone8: 2 protons)
   2 H+ [cytosol] + H2 [cytosol] + Menaquinone 8 [cytosol] => Menaquinol 8 [cytosol] + 2 H+ [extracellular space]
   Genes: WP_012959608.1 and WP_012959609.1 and WP_012959610.1 and WP_012959611.1 and WP_012959613.1 and WP_012959614.1 and WP_012959615.1 and WP_081457667.1

4. Ferredoxin NADPH linked hydrogenase
   2 H2 + Nicotinamide adenine dinucleotide phosphate + Ferredoxin (oxidized form 4:2) <=> 3 H+ + Nicotinamide adenine dinucleotide phosphate - reduced + Ferredoxin (reduced form 4:2)  (cytosol)

Genes: WP_012959608.1, WP_012959609.1, WP_012959610.1, WP_012959611.1, WP_012959613.1, WP_012959614.1, WP_012959615.1, WP_081457667.1

Subsystem: Energy Metabolism